AGORA2 Acinetobacter baumannii AB TG27335: Glyoxylate and dicarboxylate metabolism
Organism: Acinetobacter baumannii AB TG27335
14 reactions and 18 genes.

1. formamidase (FORAMD), EC 3.5.1.49
   Formamide + H2O => Formate + Ammonium  (cytosol)

2. Formate Dehydrogenase (FDH), EC 1.2.1.2
   Formate + NAD+ => CO2 + NADH  (cytosol)
   Genes: B783_RS0116660 or B783_RS0116655
   Rhea 15988; KEGG R00519; MetaNetX MNXR99475

3. glu-L[c]:ferredoxin oxidoreductase (transaminating) (GLFRDO), EC 1.4.7.1
   Oxidized ferredoxin + 2 L-glutamate <=> 2-Oxoglutarate + Reduced ferredoxin + L-glutamine  (cytosol)
   Genes: 1221286.3.3338_5.peg
   MetaNetX MNXR35431

4. Glyoxylate synthase, reversible (GLXS), EC 2.3.3.9
   CoA + H+ + L-malate <=> Acetyl-CoA + glyoxylate + H2O  (cytosol)
   Genes: 1221286.3.1678_45.peg
   MetaNetX MNXR3388

5. Glyoxylate Oxidase (GLXO1)
   glyoxylate + H2O + NAD+ => 2 H+ + NADH + oxalate(2-)  (cytosol)
   Genes: B783_RS0118010 or B783_RS0116150 or B783_RS0112410 or B783_RS0111705 or B783_RS0103830 or B783_RS0109985 or B783_RS0110225 or B783_RS0111515
   MetaNetX MNXR100304

6. Glycolate dehydrogenase (NAD) (GLYCLTDx), EC 1.1.1.26
   glyoxylate + H+ + NADH => glycolate + NAD+  (cytosol)
   Genes: B783_RS0101335 and B783_RS0101335
   MetaNetX MNXR2759

7. Glycolate Dehydrogenase (NADP) (GLYCLTDy), EC 1.1.1.79
   glyoxylate + H+ + NADPH => glycolate + NADP+  (cytosol)
   Genes: B783_RS0101335 and B783_RS0101335
   Rhea 10995; KEGG R00465; MetaNetX MNXR100332

8. hydroxypyruvate isomerase (HPYRI), EC 5.3.1.22
   3-hydroxypyruvate <=> 2-Hydroxy-3-oxopropanoate  (cytosol)
   Genes: B783_RS0105520
   MetaNetX MNXR3014

9. tartronate semialdehyde reductase irreversible (TRSAR)
   2-Hydroxy-3-oxopropanoate + H+ + NADH => D-glycerate + NAD+  (cytosol)
   Genes: B783_RS0106205

10. (R,R)-tartrate carboxy-lyase (D-glycerate-forming) (TARCGLYL), EC 4.1.1.73
   H+ + L-tartrate <=> CO2 + D-glycerate  (cytosol)
   Genes: B783_RS0100610 and B783_RS0100610
   MetaNetX MNXR93735

11. tartronate semialdehyde reductase, NADP (TRSARry), EC 1.1.1.60
   2-Hydroxy-3-oxopropanoate + H+ + NADPH <=> D-glycerate + NADP+  (cytosol)
   Genes: B783_RS0106205
   MetaNetX MNXR6034

12. Phosphoglycolate Phosphatase (PGLYCP), EC 3.1.3.18
   2-phosphonatoglycolate(3-) + H2O => glycolate + phosphate  (cytosol)
   Genes: B783_RS0118695 or B783_RS0100490
   MetaNetX MNXR4193

13. tartrate dehydrogenase (TARTRDH), EC 1.1.1.93
   NAD+ + L-tartrate <=> H+ + NADH + Oxaloglycolate  (cytosol)
   Genes: B783_RS0100610 and B783_RS0100610
   MetaNetX MNXR93883

14. meso-Tartaric acid:NAD+ oxidoreductase (TARTRDH2), EC 1.1.1.93
   NAD+ + meso-Tartrate <=> H+ + NADH + Oxaloglycolate  (cytosol)
   Genes: B783_RS0100610 and B783_RS0100610
   MetaNetX MNXR7120